Metabolic pathways - Xenorhabdus poinarii (part 4 of 8)
KEGG pathway xpo01100
Organism: Xenorhabdus poinarii (Prokaryotes > Bacteria > Enterobacteria > Xenorhabdus)
The steps and any description are KEGG's general ones. This genome's genes are matched to them by orthology.

[Arginine succinyltransferase pathway, arginine => glutamate (module M00879, complete in this genome)]
3. N2-Succinyl-L-ornithine <=> N-Succinyl-L-glutamate 5-semialdehyde. N2-Succinyl-L-ornithine + 2-Oxoglutarate <=> N-Succinyl-L-glutamate 5-semialdehyde + L-Glutamate (R04217, EC 2.6.1.81). Catalysed by succinylornithine aminotransferase: astC (XPG1_1214).
4. N-Succinyl-L-glutamate 5-semialdehyde <=> N-Succinyl-L-glutamate. N-Succinyl-L-glutamate 5-semialdehyde + NAD+ + H2O <=> N-Succinyl-L-glutamate + NADH + H+ (R05049, EC 1.2.1.71). Catalysed by succinylglutamic semialdehyde dehydrogenase: astD (XPG1_1216).
5. N-Succinyl-L-glutamate <=> L-Glutamate. N-Succinyl-L-glutamate + H2O <=> L-Glutamate + Succinate (R00411, EC 3.5.1.96). Catalysed by succinylglutamate desuccinylase: astE (XPG1_1218).

[Molybdenum cofactor biosynthesis, GTP => molybdenum cofactor (module M00880, complete in this genome)]
1. GTP <=> (8S)-3',8-Cyclo-7,8-dihydroguanosine 5'-triphosphate. GTP + S-Adenosyl-L-methionine + Reduced acceptor <=> (8S)-3',8-Cyclo-7,8-dihydroguanosine 5'-triphosphate + 5'-Deoxyadenosine + L-Methionine + Acceptor (R09394, EC 4.1.99.22). Catalysed by GTP 3',8-cyclase: moaA (XPG1_2317).
2. (8S)-3',8-Cyclo-7,8-dihydroguanosine 5'-triphosphate <=> Precursor Z. (8S)-3',8-Cyclo-7,8-dihydroguanosine 5'-triphosphate + H2O <=> Precursor Z + Diphosphate (R11372, EC 4.6.1.17). Catalysed by cyclic pyranopterin monophosphate synthase: moaC (XPG1_2316).
3. Precursor Z <=> Molybdopterin. Precursor Z + 2 Thiocarboxy-[sulfur-carrier protein] <=> Molybdopterin + 2 Sulfur-carrier protein (R09395, EC 2.8.1.12). Catalysed by molybdopterin synthase catalytic subunit: moaE (XPG1_2314).
4. Molybdopterin <=> Adenylated molybdopterin. ATP + Molybdopterin <=> Diphosphate + Adenylated molybdopterin (R09726, EC 2.7.7.75). Catalysed by molybdopterin adenylyltransferase: mog (XPG1_2820).
5. Adenylated molybdopterin <=> Molybdoenzyme molybdenum cofactor. Adenylated molybdopterin + Molybdate <=> Molybdoenzyme molybdenum cofactor + AMP + H2O (R09735, EC 2.10.1.1). Catalysed by molybdopterin molybdotransferase: moeA (XPG1_2275).

[Adenine ribonucleotide biosynthesis, IMP => ADP,ATP (module M00049, complete in this genome)]
1. IMP <=> N6-(1,2-Dicarboxyethyl)-AMP. GTP + IMP + L-Aspartate <=> GDP + Orthophosphate + N6-(1,2-Dicarboxyethyl)-AMP (R01135, EC 6.3.4.4). Catalysed by adenylosuccinate synthase: purA (XPG1_3430).
2. N6-(1,2-Dicarboxyethyl)-AMP <=> AMP. N6-(1,2-Dicarboxyethyl)-AMP <=> Fumarate + AMP (R01083, EC 4.3.2.2). Catalysed by adenylosuccinate lyase: purB.
3. AMP <=> ADP. ATP + AMP <=> 2 ADP (R00127, EC 2.7.4.3). Catalysed by adenylate kinase: adk (XPG1_0489).
4. ADP <=> ATP. ATP + NDP <=> ADP + Nucleoside triphosphate (R00331, EC 2.7.4.6). Catalysed by nucleoside-diphosphate kinase: ndk.

[CMP-KDO biosynthesis, ribulose-5P => CMP-KDO (module M00063, complete in this genome)]
1. D-Ribulose 5-phosphate <=> D-Arabinose 5-phosphate. D-Arabinose 5-phosphate <=> D-Ribulose 5-phosphate (R01530, EC 5.3.1.13). Catalysed by arabinose-5-phosphate isomerase: kdsD (XPG1_3303).
2. D-Arabinose 5-phosphate <=> 3-Deoxy-D-manno-octulosonate 8-phosphate. 3-Deoxy-D-manno-octulosonate 8-phosphate + Orthophosphate <=> Phosphoenolpyruvate + D-Arabinose 5-phosphate + H2O (R03254, EC 2.5.1.55). Catalysed by 2-dehydro-3-deoxyphosphooctonate aldolase (KDO 8-P synthase): kdsA (XPG1_1885).
3. 3-Deoxy-D-manno-octulosonate 8-phosphate <=> 3-Deoxy-D-manno-octulosonate. 3-Deoxy-D-manno-octulosonate 8-phosphate + H2O <=> 3-Deoxy-D-manno-octulosonate + Orthophosphate (R03350, EC 3.1.3.45). Catalysed by 3-deoxy-D-manno-octulosonate 8-phosphate phosphatase (KDO 8-P phosphatase): kdsC (XPG1_3304).
4. 3-Deoxy-D-manno-octulosonate <=> CMP-3-deoxy-D-manno-octulosonate. CTP + 3-Deoxy-D-manno-octulosonate <=> Diphosphate + CMP-3-deoxy-D-manno-octulosonate (R03351, EC 2.7.7.38). Catalysed by 3-deoxy-manno-octulosonate cytidylyltransferase (CMP-KDO synthetase): kdsB (XPG1_2195).

[Histidine degradation, histidine => N-formiminoglutamate => glutamate (module M00045, complete in this genome)]
1. L-Histidine <=> Urocanate. L-Histidine <=> Urocanate + Ammonia (R01168, EC 4.3.1.3). Catalysed by histidine ammonia-lyase: hutH (XPG1_1177).
2. Urocanate <=> 4-Imidazolone-5-propanoate. 4-Imidazolone-5-propanoate <=> Urocanate + H2O (R02914, EC 4.2.1.49). Catalysed by urocanate hydratase: hutU (XPG1_1176).
3. 4-Imidazolone-5-propanoate <=> N-Formimino-L-glutamate. 4-Imidazolone-5-propanoate + H2O <=> N-Formimino-L-glutamate (R02288, EC 3.5.2.7). Catalysed by imidazolonepropionase: hutI (XPG1_1173).
4. N-Formimino-L-glutamate <=> N-Formyl-L-glutamate. Reaction R02286. No gene is listed for this step.
5. N-Formyl-L-glutamate <=> L-Glutamate. Reaction R00525. No gene is listed for this step.
  Alternative to steps 4-5: N-Formimino-L-glutamate <=> L-Glutamate. N-Formimino-L-glutamate + H2O <=> L-Glutamate + Formamide (R02285, EC 3.5.3.8). Catalysed by formiminoglutamase: hutG (XPG1_1174).

[Assimilatory sulfate reduction, sulfate => H2S (module M00176, complete in this genome)]
1. Sulfate <=> Adenylyl sulfate. ATP + Sulfate <=> Diphosphate + Adenylyl sulfate (R00529, EC 2.7.7.4). Catalysed by sulfate adenylyltransferase subunit 1: cysN (XPG1_2778); sulfate adenylyltransferase subunit 2: cysD (XPG1_2779).
2. Adenylyl sulfate <=> 3'-Phosphoadenylyl sulfate. ATP + Adenylyl sulfate <=> ADP + 3'-Phosphoadenylyl sulfate (R00509, EC 2.7.1.25). Catalysed by adenylylsulfate kinase: cysC (XPG1_2777).
3. 3'-Phosphoadenylyl sulfate <=> Sulfite. Thioredoxin + 3'-Phosphoadenylyl sulfate <=> Thioredoxin disulfide + Sulfite + Adenosine 3',5'-bisphosphate (R02021, EC 1.8.4.8). Catalysed by phosphoadenosine phosphosulfate reductase: cysH (XPG1_2781).
4. Sulfite <=> Hydrogen sulfide. Hydrogen sulfide + 3 NADP+ + 3 H2O <=> Sulfite + 3 NADPH + 3 H+ (R00858, EC 1.8.1.2). Catalysed by sulfite reductase (NADPH) flavoprotein alpha-component: cysJ (XPG1_2783); sulfite reductase (NADPH) hemoprotein beta-component: cysI (XPG1_2782).

[Glycine cleavage system (module M00621, complete in this genome)]
1. Glycine + Lipoylprotein <=> [Protein]-S8-aminomethyldihydrolipoyllysine + CO2 (R03425, EC 1.4.4.2). Catalysed by glycine cleavage system P protein (glycine dehydrogenase): gcvP (XPG1_0747).
2. [Protein]-S8-aminomethyldihydrolipoyllysine + Tetrahydrofolate <=> Dihydrolipoylprotein + 5,10-Methylenetetrahydrofolate + Ammonia (R04125, EC 2.1.2.10). Catalysed by glycine cleavage system T protein (aminomethyltransferase): gcvT (XPG1_0745).
3. Dihydrolipoylprotein <=> Lipoylprotein. Dihydrolipoylprotein + NAD+ <=> Lipoylprotein + NADH + H+ (R03815, EC 1.8.1.4). Catalysed by dihydrolipoyl dehydrogenase: lpdA.
4. From the substrate of step 2: Glycine + Tetrahydrofolate <=> Ammonia + 5,10-Methylenetetrahydrofolate. Glycine + Tetrahydrofolate + NAD+ <=> 5,10-Methylenetetrahydrofolate + Ammonia + CO2 + NADH + H+ (R01221, EC 1.4.1.27). Catalysed by glycine cleavage system P protein (glycine dehydrogenase): gcvP; dihydrolipoyl dehydrogenase: lpdA; glycine cleavage system T protein (aminomethyltransferase): gcvT; glycine cleavage system H protein: gcvH (XPG1_0746).

[Leucine biosynthesis, 2-oxoisovalerate => 2-oxoisocaproate (module M00432, complete in this genome)]
1. 3-Methyl-2-oxobutanoic acid + Acetyl-CoA <=> alpha-Isopropylmalate. alpha-Isopropylmalate + CoA <=> Acetyl-CoA + 3-Methyl-2-oxobutanoic acid + H2O (R01213, EC 2.3.3.13). Catalysed by 2-isopropylmalate synthase: leuA (XPG1_0664), XPG1_1180.
2. alpha-Isopropylmalate => (2R,3S)-3-Isopropylmalate. alpha-Isopropylmalate <=> 2-Isopropylmaleate + H2O (R03968, EC 4.2.1.33). Catalysed by 3-isopropylmalate/(R)-2-methylmalate dehydratase large subunit: IIL (XPG1_2541); 3-isopropylmalate/(R)-2-methylmalate dehydratase small subunit: leuD (XPG1_2540). Then: (2R,3S)-3-Isopropylmalate <=> 2-Isopropylmaleate + H2O (R04001, EC 4.2.1.33). Catalysed by 3-isopropylmalate/(R)-2-methylmalate dehydratase large subunit: IIL; 3-isopropylmalate/(R)-2-methylmalate dehydratase small subunit: leuD.
3. (2R,3S)-3-Isopropylmalate <=> 4-Methyl-2-oxopentanoate. (2R,3S)-3-Isopropylmalate + NAD+ <=> (2S)-2-Isopropyl-3-oxosuccinate + NADH + H+ (R04426, EC 1.1.1.85). Catalysed by 3-isopropylmalate dehydrogenase: leuB (XPG1_0663). Then: 4-Methyl-2-oxopentanoate + CO2 <=> (2S)-2-Isopropyl-3-oxosuccinate (R01652). Non-enzymatic.

[Fatty acid biosynthesis, initiation (module M00082, complete in this genome)]
1. Acetyl-CoA <=> Malonyl-CoA. ATP + Acetyl-CoA + HCO3- <=> ADP + Orthophosphate + Malonyl-CoA (R00742, EC 6.4.1.2). Catalysed by acetyl-CoA carboxylase, biotin carboxylase subunit: accC (XPG1_3338); acetyl-CoA carboxylase carboxyl transferase subunit alpha: accA (XPG1_2952); acetyl-CoA carboxylase carboxyl transferase subunit beta: accD (XPG1_1205); acetyl-CoA carboxylase biotin carboxyl carrier protein: accB (XPG1_3337); acetyl-CoA/propionyl-CoA/long-chain acyl-CoA carboxylase, biotin carboxylase, biotin carboxyl carrier protein: bccA (XPG1_3049).
2. Malonyl-CoA <=> Malonyl-[acyl-carrier protein]. Malonyl-CoA + Acyl-carrier protein <=> CoA + Malonyl-[acyl-carrier protein] (R01626, EC 2.3.1.39). Catalysed by [acyl-carrier-protein] S-malonyltransferase: fabD (XPG1_1317).
3. From the substrate of step 1: Acetyl-CoA <=> Acetyl-[acyl-carrier protein]. Reaction R01624. No gene is listed for this step.
4. Acetyl-[acyl-carrier protein] + Malonyl-[acyl-carrier protein] <=> Acetoacetyl-[acp]. Reaction R04355 (fabB, XPG1_3709, fabF, XPG1_2587, XPG1_3707), as in step 1 of module M00083.
  Alternative to steps 3-4: Acetyl-CoA + Malonyl-[acyl-carrier protein] <=> Acetoacetyl-[acp]. Acetyl-CoA + Malonyl-[acyl-carrier protein] <=> Acetoacetyl-[acp] + CoA + CO2 (R10707, EC 2.3.1.180). Catalysed by 3-oxoacyl-[acyl-carrier-protein] synthase III: fabH (XPG1_1316); acetoacetyl-[acyl-carrier protein] synthase: XPG1_2805.

[Lipoic acid biosynthesis, plants and bacteria, octanoyl-ACP => dihydrolipoyl-E2/H (module M00881, complete in this genome)]
1. Octanoyl-[acp] <=> [Lipoyl-carrier protein E2]-N6-octanoyl-L-lysine. Octanoyl-[acp] + Lipoyl-carrier protein E2 <=> [Lipoyl-carrier protein E2]-N6-octanoyl-L-lysine + Acyl-carrier protein (R12427, EC 2.3.1.181). Catalysed by lipoyl(octanoyl) transferase: lipB (XPG1_2434).
2. [Lipoyl-carrier protein E2]-N6-octanoyl-L-lysine <=> Enzyme N6-(dihydrolipoyl)lysine. [Lipoyl-carrier protein E2]-N6-octanoyl-L-lysine + [Fe-S] cluster scaffold protein carrying a [4Fe-4S]2+ cluster + 2 S-Adenosyl-L-methionine + 2 Reduced [2Fe-2S] ferredoxin + 8 H+ <=> Enzyme N6-(dihydrolipoyl)lysine + [Fe-S] cluster scaffold protein + 2 Hydrogen sulfide + 4 Fe2+ + 2 L-Methionine + 2 5'-Deoxyadenosine + 2 Oxidized [2Fe-2S] ferredoxin (R12423, EC 2.8.1.8). Catalysed by lipoyl synthase: lipA (XPG1_2435).
3. From the substrate of step 1: Octanoyl-[acp] <=> [Glycine cleavage system H]-N6-octanoyl-L-lysine. Octanoyl-[acp] + Glycine cleavage system H <=> [Glycine cleavage system H]-N6-octanoyl-L-lysine + Acyl-carrier protein (R12428, EC 2.3.1.181). Catalysed by lipoyl(octanoyl) transferase: lipB.
4. [Glycine cleavage system H]-N6-octanoyl-L-lysine <=> Dihydrolipoylprotein. [Glycine cleavage system H]-N6-octanoyl-L-lysine + [Fe-S] cluster scaffold protein carrying a [4Fe-4S]2+ cluster + 2 S-Adenosyl-L-methionine + 2 Reduced [2Fe-2S] ferredoxin + 8 H+ <=> Dihydrolipoylprotein + [Fe-S] cluster scaffold protein + 2 Hydrogen sulfide + 4 Fe2+ + 2 L-Methionine + 2 5'-Deoxyadenosine + 2 Oxidized [2Fe-2S] ferredoxin (R12424, EC 2.8.1.8). Catalysed by lipoyl synthase: lipA.

[dTDP-D-Fuc4NAc biosynthesis, Glc-1P => dTDP-D-Fuc4NAc (module M01025, complete in this genome)]
1. D-Glucose 1-phosphate <=> dTDP-glucose. dTTP + D-Glucose 1-phosphate <=> Diphosphate + dTDP-glucose (R02328, EC 2.7.7.24). Catalysed by glucose-1-phosphate thymidylyltransferase: rmlA (XPG1_3479).
2. dTDP-glucose <=> dTDP-4-oxo-6-deoxy-D-glucose. dTDP-glucose <=> dTDP-4-oxo-6-deoxy-D-glucose + H2O (R06513, EC 4.2.1.46). Catalysed by dTDP-glucose 4,6-dehydratase: rffG (XPG1_3480).
3. dTDP-4-oxo-6-deoxy-D-glucose <=> dTDP-4-amino-4,6-dideoxy-D-galactose. dTDP-4-amino-4,6-dideoxy-D-galactose + 2-Oxoglutarate <=> dTDP-4-oxo-6-deoxy-D-glucose + L-Glutamate (R04438, EC 2.6.1.59). Catalysed by dTDP-4-amino-4,6-dideoxygalactose transaminase: rffA (XPG1_3477).
4. dTDP-4-amino-4,6-dideoxy-D-galactose <=> dTDP-4-acetamido-4,6-dideoxy-alpha-D-galactose. Acetyl-CoA + dTDP-4-amino-4,6-dideoxy-D-galactose <=> CoA + dTDP-4-acetamido-4,6-dideoxy-alpha-D-galactose (R10142, EC 2.3.1.210). Catalysed by dTDP-4-amino-4,6-dideoxy-D-galactose acyltransferase: rffC (XPG1_3478).

[Serine biosynthesis, glycerate-3P => serine (module M00020, complete in this genome)]
1. 3-Phospho-D-glycerate <=> 3-Phosphonooxypyruvate. 3-Phospho-D-glycerate + NAD+ <=> 3-Phosphonooxypyruvate + NADH + H+ (R01513, EC 1.1.1.95). Catalysed by D-3-phosphoglycerate dehydrogenase / 2-oxoglutarate reductase: serA (XPG1_0736).
2. 3-Phosphonooxypyruvate <=> O-Phospho-L-serine. O-Phospho-L-serine + 2-Oxoglutarate <=> 3-Phosphonooxypyruvate + L-Glutamate (R04173, EC 2.6.1.52). Catalysed by phosphoserine aminotransferase: serC.
3. O-Phospho-L-serine <=> L-Serine. O-Phospho-L-serine + H2O <=> L-Serine + Orthophosphate (R00582, EC 3.1.3.3). Catalysed by phosphoserine phosphatase: serB (XPG1_2976).

[Phenylalanine biosynthesis, chorismate => phenylpyruvate => phenylalanine (module M00024, complete in this genome)]
1. Chorismate <=> Prephenate (R01715, EC 5.4.99.5). Catalysed by chorismate mutase / prephenate dehydratase: pheA (XPG1_2730); chorismate mutase / prephenate dehydrogenase: tyrA (XPG1_2474).
2. Prephenate <=> Phenylpyruvate. Prephenate <=> Phenylpyruvate + H2O + CO2 (R01373, EC 4.2.1.51). Catalysed by chorismate mutase / prephenate dehydratase: pheA.
3. Phenylpyruvate <=> L-Phenylalanine. L-Phenylalanine + 2-Oxoglutarate <=> Phenylpyruvate + L-Glutamate (R00694, EC 2.6.1.1, 2.6.1.57, 2.6.1.9). Catalysed by aspartate aminotransferase: aspC (XPG1_2181); histidinol-phosphate aminotransferase: hisC; aromatic-amino-acid transaminase: tyrB (XPG1_3110).

[Tyrosine biosynthesis, chorismate => HPP => tyrosine (module M00025, complete in this genome)]
1. Chorismate <=> Prephenate. Reaction R01715 (pheA, tyrA), as in step 1 of module M00024.
2. Prephenate <=> 3-(4-Hydroxyphenyl)pyruvate. Prephenate + NAD+ <=> 3-(4-Hydroxyphenyl)pyruvate + CO2 + NADH + H+ (R01728, EC 1.3.1.12). Catalysed by chorismate mutase / prephenate dehydrogenase: tyrA.
3. 3-(4-Hydroxyphenyl)pyruvate <=> L-Tyrosine. L-Tyrosine + 2-Oxoglutarate <=> 3-(4-Hydroxyphenyl)pyruvate + L-Glutamate (R00734, EC 2.6.1.1, 2.6.1.57, 2.6.1.9). Catalysed by aspartate aminotransferase: aspC; histidinol-phosphate aminotransferase: hisC; aromatic-amino-acid transaminase: tyrB.

[Proline biosynthesis, glutamate => proline (module M00015, complete in this genome)]
1. L-Glutamate <=> L-Glutamyl 5-phosphate. ATP + L-Glutamate <=> ADP + L-Glutamyl 5-phosphate (R00239, EC 2.7.2.11). Catalysed by glutamate 5-kinase: proB (XPG1_2494).
2. L-Glutamyl 5-phosphate <=> L-Glutamate 5-semialdehyde. L-Glutamate 5-semialdehyde + Orthophosphate + NADP+ <=> L-Glutamyl 5-phosphate + NADPH + H+ (R03313, EC 1.2.1.41). Catalysed by glutamate-5-semialdehyde dehydrogenase: proA (XPG1_2493).
3. L-Glutamate 5-semialdehyde <=> (S)-1-Pyrroline-5-carboxylate. L-Glutamate 5-semialdehyde <=> (S)-1-Pyrroline-5-carboxylate + H2O (R03314). Non-enzymatic.
4. (S)-1-Pyrroline-5-carboxylate <=> L-Proline. L-Proline + NADP+ <=> (S)-1-Pyrroline-5-carboxylate + NADPH + H+ (R01251, EC 1.5.1.2). Catalysed by pyrroline-5-carboxylate reductase: proC (XPG1_2536).

[UDP-Glc biosynthesis, Glc => UDP-Glc (module M00549, complete in this genome)]
1. alpha-D-Glucose <=> alpha-D-Glucose 6-phosphate. Reaction R01786 (glk), as in step 1 of module M00001.
2. alpha-D-Glucose 6-phosphate <=> D-Glucose 1-phosphate. D-Glucose 1-phosphate <=> alpha-D-Glucose 6-phosphate (R00959, EC 5.4.2.2). Catalysed by phosphoglucomutase: pgm (XPG1_2378).
3. D-Glucose 1-phosphate <=> UDP-glucose. UTP + D-Glucose 1-phosphate <=> Diphosphate + UDP-glucose (R00289, EC 2.7.7.9). Catalysed by UTP--glucose-1-phosphate uridylyltransferase: galU (XPG1_1642).

[Phosphatidylethanolamine (PE) biosynthesis, PA => PS => PE (module M00093, complete in this genome)]
1. Phosphatidate <=> CDP-diacylglycerol. CTP + Phosphatidate <=> Diphosphate + CDP-diacylglycerol (R01799, EC 2.7.7.41). Catalysed by phosphatidate cytidylyltransferase: cdsA (XPG1_2963).
2. CDP-diacylglycerol <=> Phosphatidylserine. CDP-diacylglycerol + L-Serine <=> CMP + Phosphatidylserine (R01800, EC 2.7.8.8). Catalysed by CDP-diacylglycerol---serine O-phosphatidyltransferase: pssA (XPG1_2456).
3. Phosphatidylserine <=> Phosphatidylethanolamine. Phosphatidylserine <=> Phosphatidylethanolamine + CO2 (R02055, EC 4.1.1.65). Catalysed by phosphatidylserine decarboxylase: psd (XPG1_3446).

[Arginine biosynthesis, ornithine => arginine (module M00844, complete in this genome)]
1. Carbamoyl phosphate + L-Ornithine <=> L-Citrulline. Carbamoyl phosphate + L-Ornithine <=> Orthophosphate + L-Citrulline (R01398, EC 2.1.3.3). Catalysed by ornithine carbamoyltransferase: argI (XPG1_3365).
2. L-Citrulline + L-Aspartate <=> N-(L-Arginino)succinate. ATP + L-Citrulline + L-Aspartate <=> AMP + Diphosphate + N-(L-Arginino)succinate (R01954, EC 6.3.4.5). Catalysed by argininosuccinate synthase: argG (XPG1_3569).
3. N-(L-Arginino)succinate <=> L-Arginine + Fumarate. N-(L-Arginino)succinate <=> Fumarate + L-Arginine (R01086, EC 4.3.2.1). Catalysed by argininosuccinate lyase: argH (XPG1_3568).

[Cysteine biosynthesis, serine => cysteine (module M00021, complete in this genome)]
1. L-Serine <=> O-Acetyl-L-serine. L-Serine + Acetyl-CoA <=> O-Acetyl-L-serine + CoA (R00586, EC 2.3.1.30). Catalysed by serine O-acetyltransferase: cysE (XPG1_3619).
2. O-Acetyl-L-serine + Hydrogen sulfide <=> L-Cysteine. O-Acetyl-L-serine + Hydrogen sulfide <=> L-Cysteine + Acetate (R00897, EC 2.5.1.47). Catalysed by cysteine synthase: XPG1_0471, cysK (XPG1_1149).

[Cysteine biosynthesis, homocysteine + serine => cysteine (module M00338, complete in this genome)]
1. L-Serine + L-Homocysteine <=> L-Cystathionine. L-Serine + L-Homocysteine <=> L-Cystathionine + H2O (R01290, EC 4.2.1.22). Catalysed by cystathionine beta-synthase: XPG1_0659.
2. L-Cystathionine <=> L-Cysteine. L-Cystathionine + H2O <=> L-Cysteine + Ammonia + 2-Oxobutanoate (R01001, EC 4.4.1.1). Catalysed by cystathionine gamma-lyase: metC (XPG1_0660), metC (XPG1_3366).

[Glutathione biosynthesis, glutamate => glutathione (module M00118, complete in this genome)]
1. L-Glutamate <=> gamma-L-Glutamyl-L-cysteine. ATP + L-Glutamate + L-Cysteine <=> ADP + Orthophosphate + gamma-L-Glutamyl-L-cysteine (R00894, EC 6.3.2.2). Catalysed by glutamate---cysteine ligase: gshA (XPG1_2484).
2. gamma-L-Glutamyl-L-cysteine <=> Glutathione. ATP + gamma-L-Glutamyl-L-cysteine + Glycine <=> ADP + Orthophosphate + Glutathione (R00497, EC 6.3.2.3). Catalysed by glutathione synthase: gshB (XPG1_2531).

[Phosphate acetyltransferase-acetate kinase pathway, acetyl-CoA => acetate (module M00579, complete in this genome)]
1. Acetyl-CoA <=> Acetyl phosphate. Acetyl-CoA + Orthophosphate <=> CoA + Acetyl phosphate (R00230, EC 2.3.1.8). Catalysed by phosphate acetyltransferase: pta (XPG1_1223).
2. Acetyl phosphate <=> Acetate. ATP + Acetate <=> ADP + Acetyl phosphate (R00315, EC 2.7.2.1). Catalysed by acetate kinase: ackA (XPG1_1224).

[Glycogen degradation, glycogen => glucose-6P (module M00855, complete in this genome)]
1. Starch <=> D-Glucose 1-phosphate. Starch + Orthophosphate <=> Amylose + D-Glucose 1-phosphate (R02111, EC 2.4.1.1). Catalysed by glycogen phosphorylase: malP (XPG1_3159); 4-alpha-glucanotransferase: malQ (XPG1_3160); pullulanase: pulA (XPG1_2375).
2. D-Glucose 1-phosphate <=> D-Glucose 6-phosphate (R08639, EC 5.4.2.2). Catalysed by phosphoglucomutase: pgm.

[Proline degradation, proline => glutamate (module M00970, complete in this genome)]
1. L-Proline <=> (S)-1-Pyrroline-5-carboxylate. L-Proline + Quinone <=> (S)-1-Pyrroline-5-carboxylate + Hydroquinone (R01253, EC 1.5.5.2). Catalysed by RHH-type transcriptional regulator, proline utilization regulon repressor / proline dehydrogenase / delta 1-pyrroline-5-carboxylate dehydrogenase: putA (XPG1_2033).
2. (S)-1-Pyrroline-5-carboxylate <=> L-Glutamate 5-semialdehyde. L-Glutamate 5-semialdehyde <=> (S)-1-Pyrroline-5-carboxylate + H2O (R03314). Non-enzymatic.
3. L-Glutamate 5-semialdehyde <=> L-Glutamate. L-Glutamate 5-semialdehyde + NADP+ + H2O <=> L-Glutamate + NADPH + H+ (R13148, EC 1.2.1.88). Catalysed by RHH-type transcriptional regulator, proline utilization regulon repressor / proline dehydrogenase / delta 1-pyrroline-5-carboxylate dehydrogenase: putA.

[UDP-ManNAcA biosynthesis, UDP-GlcNAc => UDP-ManNAcA (module M01014, complete in this genome)]
1. UDP-N-acetyl-alpha-D-glucosamine <=> UDP-N-acetyl-D-mannosamine (R00420, EC 5.1.3.14). Catalysed by UDP-N-acetylglucosamine 2-epimerase (non-hydrolysing): wecB (XPG1_3482).
2. UDP-N-acetyl-D-mannosamine <=> UDP-N-acetyl-D-mannosaminouronate. UDP-N-acetyl-D-mannosamine + 2 NAD+ + H2O <=> UDP-N-acetyl-D-mannosaminouronate + 2 NADH + 2 H+ (R03317, EC 1.1.1.336). Catalysed by UDP-N-acetyl-D-mannosaminuronic acid dehydrogenase: wecC (XPG1_3481).

[Reductive pentose phosphate cycle (Calvin cycle) (module M00165, partly present)]
1. CO2 + D-Ribulose 1,5-bisphosphate <=> 3-Phospho-D-glycerate. Reaction R00024. No gene is listed for this step.
2. 3-Phospho-D-glycerate <=> 3-Phospho-D-glyceroyl phosphate. Reaction R01512 (pgk), as in step 7 of module M00001.
3. 3-Phospho-D-glyceroyl phosphate <=> D-Glyceraldehyde 3-phosphate. Reaction R01061 (gapA), as in step 6 of module M00001.
4. D-Glyceraldehyde 3-phosphate <=> Glycerone phosphate. Reaction R01015 (tpiA), as in step 5 of module M00001.
5. D-Glyceraldehyde 3-phosphate + Glycerone phosphate <=> D-Fructose 1,6-bisphosphate. Reaction R01068 (fba, fbaB), as in step 4 of module M00001.
6. D-Fructose 1,6-bisphosphate <=> D-Fructose 6-phosphate. Reaction R00762 (fbp), as in step 8 of module M00003.
7. D-Fructose 6-phosphate + D-Glyceraldehyde 3-phosphate <=> D-Erythrose 4-phosphate + D-Xylulose 5-phosphate. Reaction R01067 (tktA), as in step 8 of module M00004.
8. D-Erythrose 4-phosphate + Glycerone phosphate <=> Sedoheptulose 1,7-bisphosphate. Sedoheptulose 1,7-bisphosphate <=> Glycerone phosphate + D-Erythrose 4-phosphate (R01829, EC 4.1.2.13). Catalysed by fructose-bisphosphate aldolase, class II: fba; fructose-bisphosphate aldolase, class I: fbaB.
9. From the product of step 7: D-Erythrose 4-phosphate + D-Fructose 6-phosphate <=> Sedoheptulose 7-phosphate + D-Glyceraldehyde 3-phosphate. Reaction R08575 (tal), as in step 7 of module M00004.
10. From the product of step 8: Sedoheptulose 1,7-bisphosphate <=> Sedoheptulose 7-phosphate. Reaction R01845. No gene is listed for this step.
11. Sedoheptulose 7-phosphate + D-Glyceraldehyde 3-phosphate <=> D-Ribose 5-phosphate + D-Xylulose 5-phosphate. Reaction R01641 (tktA), as in step 6 of module M00004.
12. D-Ribose 5-phosphate <=> D-Ribulose 5-phosphate. Reaction R01056 (rpiA), as in step 5 of module M00004.
13. From the product of step 11: D-Xylulose 5-phosphate <=> D-Ribulose 5-phosphate. Reaction R01529 (rpe), as in step 4 of module M00004.
14. D-Ribulose 5-phosphate <=> D-Ribulose 1,5-bisphosphate. ATP + D-Ribulose 5-phosphate <=> ADP + D-Ribulose 1,5-bisphosphate (R01523, EC 2.7.1.19). Catalysed by phosphoribulokinase: prkB (XPG1_3198).

[Menaquinone biosynthesis, chorismate (+ polyprenyl-PP) => menaquinol (module M00116, partly present)]
1. Chorismate <=> Isochorismate (R01717, EC 5.4.4.2). Catalysed by isochorismate synthase: entC (XPG1_1082).
2. Isochorismate <=> 2-Succinyl-5-enolpyruvyl-6-hydroxy-3-cyclohexene-1-carboxylate. Isochorismate + 2-Oxoglutarate <=> 2-Succinyl-5-enolpyruvyl-6-hydroxy-3-cyclohexene-1-carboxylate + CO2 (R08165, EC 2.2.1.9). Catalysed by 2-succinyl-5-enolpyruvyl-6-hydroxy-3-cyclohexene-1-carboxylate synthase: menD (XPG1_1253).
3. 2-Succinyl-5-enolpyruvyl-6-hydroxy-3-cyclohexene-1-carboxylate <=> (1R,6R)-6-Hydroxy-2-succinylcyclohexa-2,4-diene-1-carboxylate. 2-Succinyl-5-enolpyruvyl-6-hydroxy-3-cyclohexene-1-carboxylate <=> (1R,6R)-6-Hydroxy-2-succinylcyclohexa-2,4-diene-1-carboxylate + Pyruvate (R08166, EC 4.2.99.20). Catalysed by 2-succinyl-6-hydroxy-2,4-cyclohexadiene-1-carboxylate synthase: menH (XPG1_1254).
4. (1R,6R)-6-Hydroxy-2-succinylcyclohexa-2,4-diene-1-carboxylate <=> 2-Succinylbenzoate. 2-Succinylbenzoate + H2O <=> (1R,6R)-6-Hydroxy-2-succinylcyclohexa-2,4-diene-1-carboxylate (R04031, EC 4.2.1.113). Catalysed by o-succinylbenzoate synthase: menC (XPG1_1256).
5. 2-Succinylbenzoate <=> 2-Succinylbenzoyl-CoA. ATP + 2-Succinylbenzoate + CoA <=> AMP + Diphosphate + 2-Succinylbenzoyl-CoA (R04030, EC 6.2.1.26). Catalysed by o-succinylbenzoate---CoA ligase: menE (XPG1_1257).
6. 2-Succinylbenzoyl-CoA <=> 1,4-Dihydroxy-2-naphthoyl-CoA. 2-Succinylbenzoyl-CoA <=> 1,4-Dihydroxy-2-naphthoyl-CoA + H2O (R07263, EC 4.1.3.36). Catalysed by naphthoate synthase: menB (XPG1_1255).
7. 1,4-Dihydroxy-2-naphthoyl-CoA <=> 1,4-Dihydroxy-2-naphthoate. 1,4-Dihydroxy-2-naphthoyl-CoA + H2O <=> 1,4-Dihydroxy-2-naphthoate + CoA (R07262, EC 3.1.2.28). Catalysed by 1,4-dihydroxy-2-naphthoyl-CoA hydrolase: ydiI (XPG1_1570).
8. 1,4-Dihydroxy-2-naphthoate + all-trans-Polyprenyl diphosphate <=> Demethylmenaquinol. all-trans-Polyprenyl diphosphate + 1,4-Dihydroxy-2-naphthoate <=> Demethylmenaquinol + Diphosphate + CO2 (R10757, EC 2.5.1.74). Catalysed by 1,4-dihydroxy-2-naphthoate polyprenyltransferase: menA (XPG1_3584).
9. Demethylmenaquinol <=> Menaquinol. Demethylmenaquinol + S-Adenosyl-L-methionine <=> Menaquinol + S-Adenosyl-L-homocysteine (R09736, EC 2.1.1.163). Catalysed by demethylmenaquinone methyltransferase / 2-methoxy-6-polyprenyl-1,4-benzoquinol methylase: ubiE.

[Lysine biosynthesis, succinyl-DAP pathway, aspartate => lysine (module M00016, partly present)]
1. L-Aspartate <=> 4-Phospho-L-aspartate. Reaction R00480 (lysC, thrA, metL), as in step 1 of module M00017.
2. 4-Phospho-L-aspartate <=> L-Aspartate 4-semialdehyde. Reaction R02291 (asd), as in step 2 of module M00017.
3. L-Aspartate 4-semialdehyde <=> (2S,4S)-4-Hydroxy-2,3,4,5-tetrahydrodipicolinate. L-Aspartate 4-semialdehyde + Pyruvate <=> (2S,4S)-4-Hydroxy-2,3,4,5-tetrahydrodipicolinate + H2O (R10147, EC 4.3.3.7). Catalysed by 4-hydroxy-tetrahydrodipicolinate synthase: dapA (XPG1_1461).
4. (2S,4S)-4-Hydroxy-2,3,4,5-tetrahydrodipicolinate <=> 2,3,4,5-Tetrahydrodipicolinate. 2,3,4,5-Tetrahydrodipicolinate + NAD+ + H2O <=> (2S,4S)-4-Hydroxy-2,3,4,5-tetrahydrodipicolinate + NADH + H+ (R04198, EC 1.17.1.8). Catalysed by 4-hydroxy-tetrahydrodipicolinate reductase: dapB (XPG1_2837). Alternatively: 2,3,4,5-Tetrahydrodipicolinate + NADP+ + H2O <=> (2S,4S)-4-Hydroxy-2,3,4,5-tetrahydrodipicolinate + NADPH + H+ (R04199, EC 1.17.1.8). Catalysed by 4-hydroxy-tetrahydrodipicolinate reductase: dapB.
5. 2,3,4,5-Tetrahydrodipicolinate <=> N-Succinyl-2-L-amino-6-oxoheptanedioate. Succinyl-CoA + 2,3,4,5-Tetrahydrodipicolinate + H2O <=> CoA + N-Succinyl-2-L-amino-6-oxoheptanedioate (R04365, EC 2.3.1.117). Catalysed by 2,3,4,5-tetrahydropyridine-2,6-dicarboxylate N-succinyltransferase: dapD (XPG1_2972).
6. N-Succinyl-2-L-amino-6-oxoheptanedioate <=> N-Succinyl-LL-2,6-diaminoheptanedioate. Reaction R04475. No gene is listed for this step.
7. N-Succinyl-LL-2,6-diaminoheptanedioate <=> LL-2,6-Diaminoheptanedioate. N-Succinyl-LL-2,6-diaminoheptanedioate + H2O <=> Succinate + LL-2,6-Diaminoheptanedioate (R02734, EC 3.5.1.18). Catalysed by succinyl-diaminopimelate desuccinylase: dapE (XPG1_1472).
8. LL-2,6-Diaminoheptanedioate <=> meso-2,6-Diaminoheptanedioate (R02735, EC 5.1.1.7). Catalysed by diaminopimelate epimerase: dapF (XPG1_3462).
9. meso-2,6-Diaminoheptanedioate <=> L-Lysine. meso-2,6-Diaminoheptanedioate <=> L-Lysine + CO2 (R00451, EC 4.1.1.20). Catalysed by diaminopimelate decarboxylase: lysA (XPG1_2523).

[Reductive citrate cycle (Arnon-Buchanan cycle) (module M00173, partly present)]
1. Acetyl-CoA <=> Pyruvate. Reaction R01196 or R10866. No gene is listed for this step.
2. Pyruvate <=> Phosphoenolpyruvate. ATP + Pyruvate + H2O <=> AMP + Phosphoenolpyruvate + Orthophosphate (R00199, EC 2.7.9.2). Catalysed by pyruvate, water dikinase: ppsA (XPG1_1565).
3. Phosphoenolpyruvate <=> Oxaloacetate. Orthophosphate + Oxaloacetate <=> H2O + Phosphoenolpyruvate + CO2 (R00345, EC 4.1.1.31). Catalysed by phosphoenolpyruvate carboxylase: ppc (XPG1_3574).
4. Oxaloacetate <=> (S)-Malate. Reaction R00342 (mdh), as in step 10 of module M00009.
5. (S)-Malate <=> Fumarate. Reaction R01082 (fumC), as in step 9 of module M00009.
6. Fumarate <=> Succinate. Reaction R02164 (sdhA, sdhB, sdhC, sdhD, frdA, frdB, frdC, frdD), as in step 8 of module M00009.
7. Succinate <=> Succinyl-CoA. Reaction R00405 (sucD, sucC), as in step 7 of module M00009.
8. Succinyl-CoA <=> 2-Oxoglutarate. Reaction R01197. No gene is listed for this step.
9. 2-Oxoglutarate <=> Isocitrate. Reaction R00267 (icd), as in step 3 of module M00009.
10. Isocitrate <=> cis-Aconitate. Reaction R01900 (acnB, acnA), as in step 2 of module M00009.
11. cis-Aconitate <=> Citrate. Reaction R01325 (acnB, acnA), as in step 2 of module M00009.
12. Citrate <=> (3S)-Citryl-CoA. Reaction R01322. No gene is listed for this step.
